387661.0 (lanl/friendlyNets): Glutathione metabolism
Organism: Parabacteroides johnsonii
3 reactions and 4 genes.
The model file names no subsystems; reactions are grouped by the subsystem or pathway that their identifiers have in BiGG, VMH, KEGG or MetaCyc, so a group may be only a fragment of its pathway.

1. L-cysteinylglycine dipeptidase (rxn00650_c0), EC 3.4.11.1, 3.4.11.2, 3.4.11.23
   H2O + Cys-Gly <-> Glycine + L-Cysteine  (cytosol)
   Genes: UEA92010.1 or UEA89624.1 or UEA89295.1

2. gamma-L-Glutamyl-L-cysteine:glycine ligase (ADP-forming) (rxn00351_c0), EC 6.3.2.3
   ATP + Glycine + gamma-Glutamylcysteine -> ADP + Phosphate + GSH + H+  (cytosol)
   Genes: UEA91654.1

3. L-Glutamate:L-cysteine gamma-ligase (ADP-forming) (rxn00646_c0), EC 6.3.2.2
   L-Glutamate + L-Cysteine + ATP -> ADP + Phosphate + H+ + gamma-Glutamylcysteine  (cytosol)
   Genes: UEA91654.1

Genes: UEA91654.1, UEA92010.1, UEA89624.1, UEA89295.1